Biosynthesis of siderophore group nonribosomal peptides in Cyanothece sp. (strain PCC 8801)
Subsystem of Path2Models BMID000000141650, a genome-scale metabolic model of Cyanothece sp. (strain PCC 8801). It holds 1 reaction and 2 genes.
The model assigns no subsystems; reactions are grouped by the KEGG pathway of their KEGG reaction, so a group may be only a fragment of its pathway. Arrows are two-way because the pipeline did not curate directions.

reaction | equation | compartment | EC | gene rule | PMID
MNXR3070_i: chorismate hydroxymutase | chorismate(2-) <=> isochorismate(2-) | intracellular | 5.4.4.2, 5.4.99.6 | PCC8801_1520 or MetaCyc_GHLK_1530_MONOMER | -

Genes: PCC8801_1520, MetaCyc_GHLK_1530_MONOMER